One subsystem of SAG_AAA023D18_SEED_model (celawson87/reverseEcology), a genome-scale metabolic model of an organism or community that the file does not name: 26 reactions and 11 genes.
The model file names no subsystems; reactions are grouped by the subsystem or pathway that their identifiers have in BiGG, VMH, KEGG or MetaCyc, so a group may be only a fragment of its pathway.

1. Deoxyadenosine aminohydrolase, EC 3.5.4.4
   Deoxyadenosine + H+ + H2O => NH3 + Deoxyinosine  (cytosol_0)
   Genes: kb|g.236152.CDS.741 or kb|g.236152.CDS.414

2. Deoxyinosine:orthophosphate ribosyltransferase, EC 2.4.2.4
   H+ + Deoxyinosine + Phosphate <=> HYXN + deoxyribose-1-phosphate  (cytosol_0)
   Genes: kb|g.236152.CDS.409

3. IMP:pyrophosphate phosphoribosyltransferase, EC 2.4.2.8
   HYXN + PRPP => IMP + PPi  (cytosol_0)
   Genes: kb|g.236152.CDS.12

4. IMP:NAD+ oxidoreductase, EC 1.1.1.205
   IMP + H2O + NAD <=> H+ + XMP + NADH  (cytosol_0)
   Genes: kb|g.236152.CDS.434 or kb|g.236152.CDS.22

5. IMP:L-aspartate ligase (GDP-forming), EC 6.3.4.4
   IMP + L-Aspartate + GTP => 2 H+ + Phosphate + Adenylosuccinate + GDP  (cytosol_0)
   Genes: kb|g.236152.CDS.135

6. N6-(1,2-Dicarboxyethyl)AMP AMP-lyase, EC 4.3.2.2
   Adenylosuccinate <=> AMP + Fumarate  (cytosol_0)
   Genes: kb|g.236152.CDS.136

7. 1-(5'-Phosphoribosyl)-5-amino-4-(N-succinocarboxamide)-imidazole, EC 4.3.2.2
   SAICAR <=> AICAR + Fumarate  (cytosol_0)
   Genes: kb|g.236152.CDS.136

8. inosine:orthophosphate ribosyltransferase, EC 2.4.2.15
   Inosine + H+ + Phosphate <=> Ribose 1-phosphate + HYXN  (cytosol_0)
   Genes: kb|g.236152.CDS.409

9. Xanthosine:orthophosphate ribosyltransferase, EC 2.4.2.1
   H+ + Xanthosine + Phosphate <=> Ribose 1-phosphate + XAN  (cytosol_0)
   Genes: kb|g.236152.CDS.409

10. XMP:pyrophosphate phosphoribosyltransferase, EC 2.4.2.22
   XAN + PRPP => XMP + PPi  (cytosol_0)
   Genes: kb|g.236152.CDS.12

11. Adenosine:orthophosphate ribosyltransferase, EC 2.4.2.1
   H+ + Adenosine + Phosphate <=> Ribose 1-phosphate + Adenine  (cytosol_0)
   Genes: kb|g.236152.CDS.409

12. Deoxyadenosine:orthophosphate ribosyltransferase, EC 2.4.2.4
   Deoxyadenosine + H+ + Phosphate <=> Adenine + deoxyribose-1-phosphate  (cytosol_0)
   Genes: kb|g.236152.CDS.409

13. Deoxyguanosine:orthophosphate ribosyltransferase, EC 2.4.2.4
   H+ + Phosphate + Deoxyguanosine <=> Guanine + deoxyribose-1-phosphate  (cytosol_0)
   Genes: kb|g.236152.CDS.409

14. GMP:pyrophosphate phosphoribosyltransferase, EC 2.4.2.7
   Guanine + PRPP => GMP + PPi  (cytosol_0)
   Genes: kb|g.236152.CDS.12

15. ATP:(d)GMP phosphotransferase, EC 2.7.4.8
   ATP + GMP <=> ADP + GDP  (cytosol_0)
   Genes: kb|g.236152.CDS.666

16. guanosine:orthophosphate ribosyltransferase, EC 2.4.2.15
   H+ + Phosphate + Guanosine <=> Ribose 1-phosphate + Guanine  (cytosol_0)
   Genes: kb|g.236152.CDS.409

17. ATP:nucleoside-diphosphate phosphatransferase, EC 2.7.4.6
   ATP + dADP <=> dATP + ADP  (cytosol_0)
   Genes: kb|g.236152.CDS.709

18. Adenosine aminohydrolase, EC 3.5.4.4
   H+ + H2O + Adenosine => Inosine + NH3  (cytosol_0)
   Genes: kb|g.236152.CDS.741 or kb|g.236152.CDS.414

19. ATP:nucleoside-diphosphate phosphatransferase, EC 2.7.4.6
   ATP + IDP <=> ITP + ADP  (cytosol_0)
   Genes: kb|g.236152.CDS.709

20. ATP:(d)GMP phosphotransferase, EC 2.7.4.8
   dGMP + ATP <=> dGDP + ADP  (cytosol_0)
   Genes: kb|g.236152.CDS.666

21. ATP:nucleoside-diphosphate phosphatransferase, EC 2.7.4.6
   ATP + dGDP <=> dGTP + ADP  (cytosol_0)
   Genes: kb|g.236152.CDS.709

22. dGTP triphosphohydrolase, EC 3.1.5.1
   dGTP + H2O <=> H+ + Deoxyguanosine + Triphosphate  (cytosol_0)
   Genes: kb|g.236152.CDS.157

23. ATP:nucleoside-diphosphate phosphatransferase, EC 2.7.4.6
   ATP + GDP <=> GTP + ADP  (cytosol_0)
   Genes: kb|g.236152.CDS.709

24. ATP phosphohydrolase (protein-secreting), EC 3.6.3.50
   ATP + H2O => H+ + Phosphate + ADP  (cytosol_0)
   Genes: unknown gene

25. rxn04457
   H+ + 5-Hydroxy-2-oxo-4-ureido-2,5-dihydro-1H-imidazole-5-carboxylate => CO2 + (R)-Allantoin  (cytosol_0)
   Genes: unknown gene

26. rxn04456, EC 4.1.1.-
   H+ + 5-Hydroxy-2-oxo-4-ureido-2,5-dihydro-1H-imidazole-5-carboxylate => Allantoin + CO2  (cytosol_0)
   Genes: unknown gene

Subsystem: Purine metabolism